EC_HMR (SysBioChalmers/EnzymeConstrained_humanModels): Transport, extracellular (part 4 of 9)
Organism: Homo sapiens
2174 reactions and 247 genes.
The model file names no subsystems; reactions are grouped by the subsystem or pathway that their identifiers have in BiGG, VMH, KEGG or MetaCyc, so a group may be only a fragment of its pathway.

- asparagine [cytosol] + glycine [extracellular] + Na+ [extracellular] -> asparagine [extracellular] + glycine [cytosol] + Na+ [cytosol]. HMR_5597, encoded by (SLC7A6) or (SLC7A5).
- asparagine [extracellular] + Na+ [extracellular] + threonine [cytosol] -> asparagine [cytosol] + Na+ [cytosol] + threonine [extracellular]. HMR_5764, encoded by (SLC7A6) or (SLC1A5).
- asparagine [cytosol] + glutamine [extracellular] + Na+ [extracellular] -> asparagine [extracellular] + glutamine [cytosol] + Na+ [cytosol]. HMR_5627, encoded by (SLC7A6) or (SLC1A5).
- asparagine [extracellular] + homoserine [cytosol] + Na+ [extracellular] -> asparagine [cytosol] + homoserine [extracellular] + Na+ [cytosol]. HMR_5765, encoded by SLC7A6.
- asparagine [cytosol] + Na+ [extracellular] + serine [extracellular] -> asparagine [extracellular] + Na+ [cytosol] + serine [cytosol]. HMR_5642, encoded by (SLC7A6) or (SLC1A5).
- asparagine [extracellular] + isoleucine [cytosol] + Na+ [extracellular] -> asparagine [cytosol] + isoleucine [extracellular] + Na+ [cytosol]. HMR_5766, encoded by SLC7A6.
- asparagine [cytosol] + methionine [extracellular] + Na+ [extracellular] -> asparagine [extracellular] + methionine [cytosol] + Na+ [cytosol]. HMR_5657, encoded by (SLC7A6) or (SLC7A5).
- asparagine [extracellular] + lysine [cytosol] + Na+ [extracellular] -> asparagine [cytosol] + lysine [extracellular] + Na+ [cytosol]. HMR_5882, encoded by SLC7A6.
- asparagine [cytosol] + Na+ [extracellular] + tryptophan [extracellular] -> asparagine [extracellular] + Na+ [cytosol] + tryptophan [cytosol]. HMR_5672, encoded by (SLC7A6) or (SLC7A5).
- arginine [cytosol] + asparagine [extracellular] + Na+ [extracellular] -> arginine [extracellular] + asparagine [cytosol] + Na+ [cytosol]. HMR_5883, encoded by SLC7A6.
- arginine [extracellular] -> arginine [cytosol]. HMR_5068, encoded by (SLC7A2) or (SLC38A4) or (SLC7A1) or (SLC7A3).
- arginine [cytosol] + lysine [extracellular] -> arginine [extracellular] + lysine [cytosol]. HMR_5578, encoded by (SLC7A6) or (SLC7A5) or (SLC3A2).
- arginine [extracellular] + glycine [cytosol] -> arginine [cytosol] + glycine [extracellular]. HMR_5923, encoded by (SLC7A9) or (SLC7A6) or (SLC3A1).
- arginine [cytosol] + ornithine [extracellular] -> arginine [extracellular] + ornithine [cytosol]. HMR_5582, encoded by (SLC7A6) or (SLC7A5).
- arginine [extracellular] + glutamine [cytosol] -> arginine [cytosol] + glutamine [extracellular]. HMR_5925, encoded by (SLC7A9) or (SLC7A6) or (SLC3A1).
- arginine [cytosol] + histidine [extracellular] -> arginine [extracellular] + histidine [cytosol]. HMR_5583, encoded by (SLC7A6) or (SLC7A5).
- arginine [extracellular] + serine [cytosol] -> arginine [cytosol] + serine [extracellular]. HMR_5926, encoded by (SLC7A9) or (SLC7A6) or (SLC3A1).
- arginine [cytosol] + citrulline [extracellular] -> arginine [extracellular] + citrulline [cytosol]. HMR_5584, encoded by (SLC7A6) or (SLC7A5).
- arginine [extracellular] + methionine [cytosol] -> arginine [cytosol] + methionine [extracellular]. HMR_5927, encoded by (SLC7A9) or (SLC7A6) or (SLC3A1).
- arginine [cytosol] + glycine [extracellular] + Na+ [extracellular] -> arginine [extracellular] + glycine [cytosol] + Na+ [cytosol]. HMR_5828, encoded by SLC7A6.
- arginine [extracellular] + tryptophan [cytosol] -> arginine [cytosol] + tryptophan [extracellular]. HMR_5928, encoded by (SLC7A9) or (SLC7A6) or (SLC3A1).
- arginine [cytosol] + glutamine [extracellular] + Na+ [extracellular] -> arginine [extracellular] + glutamine [cytosol] + Na+ [cytosol]. HMR_5838, encoded by SLC7A6.
- arginine [extracellular] + phenylalanine [cytosol] -> arginine [cytosol] + phenylalanine [extracellular]. HMR_5929, encoded by (SLC7A9) or (SLC7A6) or (SLC3A1).
- arginine [cytosol] + Na+ [extracellular] + serine [extracellular] -> arginine [extracellular] + Na+ [cytosol] + serine [cytosol]. HMR_5843, encoded by SLC7A6.
- arginine [extracellular] + tyrosine [cytosol] -> arginine [cytosol] + tyrosine [extracellular]. HMR_5930, encoded by (SLC7A9) or (SLC7A6) or (SLC3A1).
- arginine [cytosol] + methionine [extracellular] + Na+ [extracellular] -> arginine [extracellular] + methionine [cytosol] + Na+ [cytosol]. HMR_5848, encoded by SLC7A6.
- arginine [extracellular] + cysteine [cytosol] -> arginine [cytosol] + cysteine [extracellular]. HMR_5931, encoded by (SLC7A9) or (SLC7A6) or (SLC3A1).
- arginine [cytosol] + Na+ [extracellular] + tryptophan [extracellular] -> arginine [extracellular] + Na+ [cytosol] + tryptophan [cytosol]. HMR_5853, encoded by SLC7A6.
- arginine [extracellular] + leucine [cytosol] -> arginine [cytosol] + leucine [extracellular]. HMR_5932, encoded by (SLC7A9) or (SLC7A6) or (SLC3A1).
- arginine [cytosol] + Na+ [extracellular] + phenylalanine [extracellular] -> arginine [extracellular] + Na+ [cytosol] + phenylalanine [cytosol]. HMR_5858, encoded by SLC7A6.
- arginine [extracellular] + proline [cytosol] -> arginine [cytosol] + proline [extracellular]. HMR_5933, encoded by (SLC7A9) or (SLC7A6) or (SLC3A1).
- arginine [cytosol] + Na+ [extracellular] + tyrosine [extracellular] -> arginine [extracellular] + Na+ [cytosol] + tyrosine [cytosol]. HMR_5863, encoded by SLC7A6.
- arginine [extracellular] + asparagine [cytosol] -> arginine [cytosol] + asparagine [extracellular]. HMR_5934, encoded by (SLC7A9) or (SLC7A6) or (SLC3A1).
- arginine [cytosol] + cysteine [extracellular] + Na+ [extracellular] -> arginine [extracellular] + cysteine [cytosol] + Na+ [cytosol]. HMR_5868, encoded by SLC7A6.
- arginine [extracellular] + valine [cytosol] -> arginine [cytosol] + valine [extracellular]. HMR_5935, encoded by (SLC7A9) or (SLC7A6) or (SLC3A1).
- arginine [cytosol] + leucine [extracellular] + Na+ [extracellular] -> arginine [extracellular] + leucine [cytosol] + Na+ [cytosol]. HMR_5873, encoded by (SLC7A6) or (SLC7A7) or (SLC3A2).
- arginine [extracellular] + threonine [cytosol] -> arginine [cytosol] + threonine [extracellular]. HMR_5936, encoded by (SLC7A9) or (SLC7A6) or (SLC3A1).
- arginine [cytosol] + Na+ [extracellular] + proline [extracellular] -> arginine [extracellular] + Na+ [cytosol] + proline [cytosol]. HMR_5878, encoded by SLC7A6.
- arginine [extracellular] + homoserine [cytosol] -> arginine [cytosol] + homoserine [extracellular]. HMR_5937, encoded by (SLC7A9) or (SLC7A6) or (SLC3A1).
- arginine [cytosol] + Na+ [extracellular] + valine [extracellular] -> arginine [extracellular] + Na+ [cytosol] + valine [cytosol]. HMR_5888, encoded by SLC7A6.
- arginine [extracellular] + isoleucine [cytosol] -> arginine [cytosol] + isoleucine [extracellular]. HMR_5938, encoded by (SLC7A9) or (SLC7A6) or (SLC3A1).
- arginine [cytosol] + Na+ [extracellular] + threonine [extracellular] -> arginine [extracellular] + Na+ [cytosol] + threonine [cytosol]. HMR_5893, encoded by SLC7A6.
- arginine [extracellular] + Na+ [extracellular] -> arginine [cytosol] + Na+ [cytosol]. HMR_8629, encoded by ENSG00000087916.
- arginine [cytosol] + homoserine [extracellular] + Na+ [extracellular] -> arginine [extracellular] + homoserine [cytosol] + Na+ [cytosol]. HMR_5898, encoded by SLC7A6.
- arginine [extracellular] + chloride [extracellular] + 2 Na+ [extracellular] -> arginine [cytosol] + chloride [cytosol] + 2 Na+ [cytosol]. HMR_9592, encoded by (ENSG00000087916) or (SLC6A9).
- arginine [cytosol] + isoleucine [extracellular] + Na+ [extracellular] -> arginine [extracellular] + isoleucine [cytosol] + Na+ [cytosol]. HMR_5903, encoded by SLC7A6.
- arginine [extracellular] + lysine [cytosol] -> arginine [cytosol] + lysine [extracellular]. (reversible), encoded by (SLC7A6) or (SLC7A5) or (SLC3A2).
- lysine [extracellular] -> lysine [cytosol]. HMR_5071, encoded by (SLC7A2) or (SLC38A4) or (SLC7A1) or (SLC7A3).
- lysine [cytosol] + ornithine [extracellular] -> lysine [extracellular] + ornithine [cytosol]. HMR_5579, encoded by (SLC7A6) or (SLC7A5).
- histidine [cytosol] + lysine [extracellular] -> histidine [extracellular] + lysine [cytosol]. HMR_5580, encoded by (SLC7A6) or (SLC7A5).
- histidine [extracellular] + Na+ [extracellular] -> histidine [cytosol] + Na+ [cytosol]. HMR_5333, encoded by (ENSG00000087916) or (SLC38A2) or (SLC38A4).
- histidine [cytosol] -> histidine [extracellular]. HMR_5070, encoded by (SLC7A2) or (SLC7A8) or (SLC7A5) or (SLC36A1) or (SLC7A1) or (SLC43A1) or (SLC7A7) or (SLC7A3) or (SLC43A2) or (SLC3A2).
- H+ [cytosol] + histidine [extracellular] + 2 Na+ [extracellular] -> H+ [extracellular] + histidine [cytosol] + 2 Na+ [cytosol]. HMR_5335, encoded by SLC38A3.
- histidine [cytosol] + ornithine [extracellular] -> histidine [extracellular] + ornithine [cytosol]. HMR_5585, encoded by (SLC7A6) or (SLC7A5).
- citrulline [cytosol] + histidine [extracellular] -> citrulline [extracellular] + histidine [cytosol]. HMR_5586, encoded by (SLC7A6) or (SLC7A5).
- citrulline [extracellular] + H+ [extracellular] + ornithine [cytosol] -> citrulline [cytosol] + H+ [cytosol] + ornithine [extracellular]. HMR_4995, no gene assigned.
- citrulline [cytosol] -> citrulline [extracellular]. HMR_4849, encoded by SLC7A2.
- citrulline [extracellular] + glycine [cytosol] -> citrulline [cytosol] + glycine [extracellular]. HMR_5971, encoded by (SLC7A9) or (SLC7A6) or (SLC3A1).
- citrulline [cytosol] + lysine [extracellular] -> citrulline [extracellular] + lysine [cytosol]. HMR_5581, encoded by (SLC7A6) or (SLC7A5).
- citrulline [extracellular] + glutamine [cytosol] -> citrulline [cytosol] + glutamine [extracellular]. HMR_5973, encoded by (SLC7A9) or (SLC7A6) or (SLC3A1).
- citrulline [cytosol] + glycine [extracellular] + Na+ [extracellular] -> citrulline [extracellular] + glycine [cytosol] + Na+ [cytosol]. HMR_5831, encoded by SLC7A6.
- citrulline [extracellular] + serine [cytosol] -> citrulline [cytosol] + serine [extracellular]. HMR_5974, encoded by (SLC7A9) or (SLC7A6) or (SLC3A1).
- citrulline [cytosol] + glutamine [extracellular] + Na+ [extracellular] -> citrulline [extracellular] + glutamine [cytosol] + Na+ [cytosol]. HMR_5841, encoded by SLC7A6.
- citrulline [extracellular] + methionine [cytosol] -> citrulline [cytosol] + methionine [extracellular]. HMR_5975, encoded by (SLC7A9) or (SLC7A6) or (SLC3A1).
- citrulline [cytosol] + Na+ [extracellular] + serine [extracellular] -> citrulline [extracellular] + Na+ [cytosol] + serine [cytosol]. HMR_5846, encoded by SLC7A6.
- citrulline [extracellular] + tryptophan [cytosol] -> citrulline [cytosol] + tryptophan [extracellular]. HMR_5976, encoded by (SLC7A9) or (SLC7A6) or (SLC3A1).
- citrulline [cytosol] + methionine [extracellular] + Na+ [extracellular] -> citrulline [extracellular] + methionine [cytosol] + Na+ [cytosol]. HMR_5851, encoded by SLC7A6.
- citrulline [extracellular] + phenylalanine [cytosol] -> citrulline [cytosol] + phenylalanine [extracellular]. HMR_5977, encoded by (SLC7A9) or (SLC7A6) or (SLC3A1).
- citrulline [cytosol] + Na+ [extracellular] + tryptophan [extracellular] -> citrulline [extracellular] + Na+ [cytosol] + tryptophan [cytosol]. HMR_5856, encoded by SLC7A6.
- citrulline [extracellular] + tyrosine [cytosol] -> citrulline [cytosol] + tyrosine [extracellular]. HMR_5978, encoded by (SLC7A9) or (SLC7A6) or (SLC3A1).
- citrulline [cytosol] + Na+ [extracellular] + phenylalanine [extracellular] -> citrulline [extracellular] + Na+ [cytosol] + phenylalanine [cytosol]. HMR_5861, encoded by SLC7A6.
- citrulline [extracellular] + cysteine [cytosol] -> citrulline [cytosol] + cysteine [extracellular]. HMR_5979, encoded by (SLC7A9) or (SLC7A6) or (SLC3A1).
- citrulline [cytosol] + Na+ [extracellular] + tyrosine [extracellular] -> citrulline [extracellular] + Na+ [cytosol] + tyrosine [cytosol]. HMR_5866, encoded by SLC7A6.
- citrulline [extracellular] + leucine [cytosol] -> citrulline [cytosol] + leucine [extracellular]. HMR_5980, encoded by (SLC7A9) or (SLC7A6) or (SLC3A1).
- citrulline [cytosol] + cysteine [extracellular] + Na+ [extracellular] -> citrulline [extracellular] + cysteine [cytosol] + Na+ [cytosol]. HMR_5871, encoded by SLC7A6.
- citrulline [extracellular] + proline [cytosol] -> citrulline [cytosol] + proline [extracellular]. HMR_5981, encoded by (SLC7A9) or (SLC7A6) or (SLC3A1).
- citrulline [cytosol] + leucine [extracellular] + Na+ [extracellular] -> citrulline [extracellular] + leucine [cytosol] + Na+ [cytosol]. HMR_5876, encoded by SLC7A6.
- asparagine [cytosol] + citrulline [extracellular] -> asparagine [extracellular] + citrulline [cytosol]. HMR_5982, encoded by (SLC7A9) or (SLC7A6) or (SLC3A1).
- asparagine [extracellular] + Na+ [extracellular] + ornithine [cytosol] -> asparagine [cytosol] + Na+ [cytosol] + ornithine [extracellular]. HMR_5884, encoded by SLC7A6.
- asparagine [cytosol] + Na+ [extracellular] + phenylalanine [extracellular] -> asparagine [extracellular] + Na+ [cytosol] + phenylalanine [cytosol]. HMR_5687, encoded by SLC7A6.
- asparagine [extracellular] + histidine [cytosol] + Na+ [extracellular] -> asparagine [cytosol] + histidine [extracellular] + Na+ [cytosol]. HMR_5885, encoded by SLC7A6.
- asparagine [cytosol] + Na+ [extracellular] + tyrosine [extracellular] -> asparagine [extracellular] + Na+ [cytosol] + tyrosine [cytosol]. HMR_5702, encoded by SLC7A6.
- asparagine [extracellular] + citrulline [cytosol] + Na+ [extracellular] -> asparagine [cytosol] + citrulline [extracellular] + Na+ [cytosol]. HMR_5886, encoded by SLC7A6.
- asparagine [cytosol] + cysteine [extracellular] + Na+ [extracellular] -> asparagine [extracellular] + cysteine [cytosol] + Na+ [cytosol]. HMR_5717, encoded by (SLC7A6) or (SLC1A5) or (SLC1A4).
- asparagine [extracellular] + H+ [cytosol] + Na+ [extracellular] -> asparagine [cytosol] + H+ [extracellular] + Na+ [cytosol]. HMR_6382, encoded by (SLC38A5) or (ENSG00000087916) or (SLC38A1) or (SLC38A2) or (SLC38A4).
- asparagine [cytosol] + leucine [extracellular] + Na+ [extracellular] -> asparagine [extracellular] + leucine [cytosol] + Na+ [cytosol]. HMR_5732, encoded by SLC7A6.
- asparagine [extracellular] + glycine [cytosol] -> asparagine [cytosol] + glycine [extracellular]. (reversible), encoded by SLC7A5.
- asparagine [cytosol] + Na+ [extracellular] + proline [extracellular] -> asparagine [extracellular] + Na+ [cytosol] + proline [cytosol]. HMR_5747, encoded by SLC7A6.
- asparagine [extracellular] + glutamine [cytosol] -> asparagine [cytosol] + glutamine [extracellular]. (reversible), encoded by SLC7A5.
- asparagine [cytosol] + Na+ [extracellular] + valine [extracellular] -> asparagine [extracellular] + Na+ [cytosol] + valine [cytosol]. HMR_5778, encoded by SLC7A6.
- asparagine [extracellular] + serine [cytosol] -> asparagine [cytosol] + serine [extracellular]. (reversible), encoded by SLC7A5.
- asparagine [cytosol] + Na+ [extracellular] + threonine [extracellular] -> asparagine [extracellular] + Na+ [cytosol] + threonine [cytosol]. HMR_5793, encoded by (SLC7A6) or (SLC1A5).
- asparagine [extracellular] + methionine [cytosol] -> asparagine [cytosol] + methionine [extracellular]. (reversible), encoded by SLC7A5.
- asparagine [cytosol] + homoserine [extracellular] + Na+ [extracellular] -> asparagine [extracellular] + homoserine [cytosol] + Na+ [cytosol]. HMR_5808, encoded by SLC7A6.
- asparagine [extracellular] + tryptophan [cytosol] -> asparagine [cytosol] + tryptophan [extracellular]. (reversible), encoded by (SLC7A5) or (ABCA1).
- asparagine [cytosol] + isoleucine [extracellular] + Na+ [extracellular] -> asparagine [extracellular] + isoleucine [cytosol] + Na+ [cytosol]. HMR_5823, encoded by SLC7A6.
- asparagine [extracellular] + phenylalanine [cytosol] -> asparagine [cytosol] + phenylalanine [extracellular]. (reversible), encoded by (SLC7A5) or (ABCA1).
- asparagine [cytosol] + lysine [extracellular] -> asparagine [extracellular] + lysine [cytosol]. HMR_5918, encoded by (SLC7A9) or (SLC7A6) or (SLC3A1).
- asparagine [extracellular] + tyrosine [cytosol] -> asparagine [cytosol] + tyrosine [extracellular]. (reversible), encoded by SLC7A5.
- asparagine [cytosol] + ornithine [extracellular] -> asparagine [extracellular] + ornithine [cytosol]. HMR_5950, encoded by (SLC7A9) or (SLC7A6) or (SLC3A1).
- asparagine [extracellular] + cysteine [cytosol] -> asparagine [cytosol] + cysteine [extracellular]. (reversible), encoded by SLC7A5.
- asparagine [cytosol] + histidine [extracellular] -> asparagine [extracellular] + histidine [cytosol]. HMR_5966, encoded by (SLC7A9) or (SLC7A6) or (SLC3A1).
- asparagine [extracellular] + leucine [cytosol] -> asparagine [cytosol] + leucine [extracellular]. (reversible), encoded by SLC7A5.
- alanine [extracellular] + asparagine [cytosol] -> alanine [cytosol] + asparagine [extracellular]. (reversible), encoded by SLC7A5.
- asparagine [extracellular] + proline [cytosol] -> asparagine [cytosol] + proline [extracellular]. (reversible), encoded by SLC7A5.
- Na+ [extracellular] + proline [extracellular] -> Na+ [cytosol] + proline [cytosol]. HMR_5322, encoded by (SLC6A7) or (SLC6A15) or (SLC38A1) or (SLC38A2) or (SLC38A4) or (SLC6A20).
- proline [cytosol] -> proline [extracellular]. HMR_5087, encoded by (SLC7A2) or (SLC7A8) or (SLC7A5) or (SLC36A1) or (SLC7A1) or (SLC43A1) or (SLC7A7) or (SLC7A3) or (SLC43A2).
- glycine [cytosol] + proline [extracellular] -> glycine [extracellular] + proline [cytosol]. HMR_5467, encoded by SLC7A5.
- glutamine [cytosol] + glycine [extracellular] + Na+ [extracellular] -> glutamine [extracellular] + glycine [cytosol] + Na+ [cytosol]. HMR_5588, encoded by (SLC7A6) or (SLC7A5).
- glutamine [extracellular] + glycine [cytosol] + Na+ [extracellular] -> glutamine [cytosol] + glycine [extracellular] + Na+ [cytosol]. HMR_5617, encoded by (SLC7A6) or (SLC7A5).
- glutamine [cytosol] + methionine [extracellular] -> glutamine [extracellular] + methionine [cytosol]. HMR_5488, encoded by SLC7A5.
- glutamine [extracellular] + Na+ [extracellular] + serine [cytosol] -> glutamine [cytosol] + Na+ [cytosol] + serine [extracellular]. HMR_5619, encoded by (SLC7A6) or (SLC1A5).
- glutamine [cytosol] + tryptophan [extracellular] -> glutamine [extracellular] + tryptophan [cytosol]. HMR_5489, encoded by SLC7A5.
- glutamine [extracellular] + methionine [cytosol] + Na+ [extracellular] -> glutamine [cytosol] + methionine [extracellular] + Na+ [cytosol]. HMR_5620, encoded by (SLC7A6) or (SLC7A5).
- glutamine [cytosol] + phenylalanine [extracellular] -> glutamine [extracellular] + phenylalanine [cytosol]. HMR_5490, encoded by SLC7A5.
- glutamine [extracellular] + Na+ [extracellular] + tryptophan [cytosol] -> glutamine [cytosol] + Na+ [cytosol] + tryptophan [extracellular]. HMR_5621, encoded by (SLC7A6) or (SLC7A5).
- glutamine [cytosol] + tyrosine [extracellular] -> glutamine [extracellular] + tyrosine [cytosol]. HMR_5491, encoded by SLC7A5.
- glutamine [extracellular] + Na+ [extracellular] + phenylalanine [cytosol] -> glutamine [cytosol] + Na+ [cytosol] + phenylalanine [extracellular]. HMR_5622, encoded by (SLC7A6) or (SLC7A5).
- glutamine [cytosol] + leucine [extracellular] -> glutamine [extracellular] + leucine [cytosol]. HMR_5493, encoded by SLC7A5.
- glutamine [extracellular] + Na+ [extracellular] + tyrosine [cytosol] -> glutamine [cytosol] + Na+ [cytosol] + tyrosine [extracellular]. HMR_5623, encoded by (SLC7A6) or (SLC7A5).
- glutamine [cytosol] + proline [extracellular] -> glutamine [extracellular] + proline [cytosol]. HMR_5494, encoded by SLC7A5.
- cysteine [cytosol] + glutamine [extracellular] + Na+ [extracellular] -> cysteine [extracellular] + glutamine [cytosol] + Na+ [cytosol]. HMR_5624, encoded by (SLC7A6) or (SLC1A5).
- cysteine [extracellular] + glycine [cytosol] + Na+ [extracellular] -> cysteine [cytosol] + glycine [extracellular] + Na+ [cytosol]. HMR_5707, encoded by SLC7A6.
- cysteine [cytosol] + methionine [extracellular] -> cysteine [extracellular] + methionine [cytosol]. HMR_5515, encoded by SLC7A5.
- cysteine [extracellular] + glutamine [cytosol] + Na+ [extracellular] -> cysteine [cytosol] + glutamine [extracellular] + Na+ [cytosol]. HMR_5709, encoded by (SLC7A6) or (SLC1A5) or (SLC1A4).
- cysteine [cytosol] + tryptophan [extracellular] -> cysteine [extracellular] + tryptophan [cytosol]. HMR_5525, encoded by SLC7A5.
- cysteine [extracellular] + Na+ [extracellular] + serine [cytosol] -> cysteine [cytosol] + Na+ [cytosol] + serine [extracellular]. HMR_5710, encoded by (SLC7A6) or (SLC1A5) or (SLC1A4).
- cysteine [cytosol] + phenylalanine [extracellular] -> cysteine [extracellular] + phenylalanine [cytosol]. HMR_5534, encoded by (SLC7A5) or (ABCA1).
- cysteine [extracellular] + methionine [cytosol] + Na+ [extracellular] -> cysteine [cytosol] + methionine [extracellular] + Na+ [cytosol]. HMR_5711, encoded by SLC7A6.
- cysteine [cytosol] + tyrosine [extracellular] -> cysteine [extracellular] + tyrosine [cytosol]. HMR_5542, encoded by SLC7A5.
- cysteine [extracellular] + Na+ [extracellular] + tryptophan [cytosol] -> cysteine [cytosol] + Na+ [cytosol] + tryptophan [extracellular]. HMR_5712, encoded by SLC7A6.
- cysteine [cytosol] + proline [extracellular] -> cysteine [extracellular] + proline [cytosol]. HMR_5551, encoded by SLC7A5.
- cysteine [extracellular] + Na+ [extracellular] + phenylalanine [cytosol] -> cysteine [cytosol] + Na+ [cytosol] + phenylalanine [extracellular]. HMR_5713, encoded by SLC7A6.
- cysteine [cytosol] + valine [extracellular] -> cysteine [extracellular] + valine [cytosol]. HMR_5553, encoded by SLC7A5.
- cysteine [extracellular] + Na+ [extracellular] + tyrosine [cytosol] -> cysteine [cytosol] + Na+ [cytosol] + tyrosine [extracellular]. HMR_5714, encoded by SLC7A6.
- cysteine [cytosol] + threonine [extracellular] -> cysteine [extracellular] + threonine [cytosol]. HMR_5554, encoded by SLC7A5.
- cysteine [extracellular] + leucine [cytosol] + Na+ [extracellular] -> cysteine [cytosol] + leucine [extracellular] + Na+ [cytosol]. HMR_5715, encoded by SLC7A6.
- cysteine [cytosol] + homoserine [extracellular] -> cysteine [extracellular] + homoserine [cytosol]. HMR_5555, encoded by SLC7A5.
- cysteine [extracellular] + Na+ [extracellular] + proline [cytosol] -> cysteine [cytosol] + Na+ [cytosol] + proline [extracellular]. HMR_5716, encoded by SLC7A6.
- cysteine [cytosol] + isoleucine [extracellular] -> cysteine [extracellular] + isoleucine [cytosol]. HMR_5556, encoded by SLC7A5.
- cysteine [extracellular] + Na+ [extracellular] + valine [cytosol] -> cysteine [cytosol] + Na+ [cytosol] + valine [extracellular]. HMR_5718, encoded by SLC7A6.
- cysteine [cytosol] + glycine [extracellular] + Na+ [extracellular] -> cysteine [extracellular] + glycine [cytosol] + Na+ [cytosol]. HMR_5594, encoded by (SLC7A6) or (SLC7A5).
- cysteine [extracellular] + Na+ [extracellular] + threonine [cytosol] -> cysteine [cytosol] + Na+ [cytosol] + threonine [extracellular]. HMR_5719, encoded by (SLC7A6) or (SLC1A5) or (SLC1A4) or (SLC7A11).
- cysteine [cytosol] + Na+ [extracellular] + serine [extracellular] -> cysteine [extracellular] + Na+ [cytosol] + serine [cytosol]. HMR_5639, encoded by (SLC7A6) or (SLC1A5) or (SLC1A4).
- cysteine [extracellular] + homoserine [cytosol] + Na+ [extracellular] -> cysteine [cytosol] + homoserine [extracellular] + Na+ [cytosol]. HMR_5720, encoded by SLC7A6.
- cysteine [cytosol] + methionine [extracellular] + Na+ [extracellular] -> cysteine [extracellular] + methionine [cytosol] + Na+ [cytosol]. HMR_5654, encoded by (SLC7A6) or (SLC7A5).
- cysteine [extracellular] + isoleucine [cytosol] + Na+ [extracellular] -> cysteine [cytosol] + isoleucine [extracellular] + Na+ [cytosol]. HMR_5721, encoded by SLC7A6.
- cysteine [cytosol] + Na+ [extracellular] + tryptophan [extracellular] -> cysteine [extracellular] + Na+ [cytosol] + tryptophan [cytosol]. HMR_5669, encoded by (SLC7A6) or (SLC7A5).
- cysteine [extracellular] + lysine [cytosol] + Na+ [extracellular] -> cysteine [cytosol] + lysine [extracellular] + Na+ [cytosol]. HMR_5867, encoded by SLC7A6.
- cysteine [cytosol] + Na+ [extracellular] + phenylalanine [extracellular] -> cysteine [extracellular] + Na+ [cytosol] + phenylalanine [cytosol]. HMR_5684, encoded by SLC7A6.
- cysteine [extracellular] + Na+ [extracellular] + ornithine [cytosol] -> cysteine [cytosol] + Na+ [cytosol] + ornithine [extracellular]. HMR_5869, encoded by SLC7A6.
- cysteine [cytosol] + Na+ [extracellular] + tyrosine [extracellular] -> cysteine [extracellular] + Na+ [cytosol] + tyrosine [cytosol]. HMR_5699, encoded by SLC7A6.
- cysteine [extracellular] + histidine [cytosol] + Na+ [extracellular] -> cysteine [cytosol] + histidine [extracellular] + Na+ [cytosol]. HMR_5870, encoded by SLC7A6.
- cysteine [cytosol] + leucine [extracellular] + Na+ [extracellular] -> cysteine [extracellular] + leucine [cytosol] + Na+ [cytosol]. HMR_5730, encoded by SLC7A6.
- cysteine [extracellular] + Na+ [extracellular] -> cysteine [cytosol] + Na+ [cytosol]. HMR_6377, encoded by (SLC6A15) or (ENSG00000087916) or (SLC1A5) or (SLC1A4) or (SLC38A4) or (SLC6A19).
- cysteine [cytosol] + Na+ [extracellular] + proline [extracellular] -> cysteine [extracellular] + Na+ [cytosol] + proline [cytosol]. HMR_5745, encoded by SLC7A6.
- chloride [extracellular] + cysteine [extracellular] + 2 Na+ [extracellular] -> chloride [cytosol] + cysteine [cytosol] + 2 Na+ [cytosol]. HMR_9599, encoded by (ENSG00000087916) or (SLC6A9).
- cysteine [cytosol] + Na+ [extracellular] + valine [extracellular] -> cysteine [extracellular] + Na+ [cytosol] + valine [cytosol]. HMR_5775, encoded by SLC7A6.
- cysteine [extracellular] + glycine [cytosol] -> cysteine [cytosol] + glycine [extracellular]. (reversible), encoded by (SLC7A8) or (SLC7A5) or (SLC3A2).
- cysteine [cytosol] + Na+ [extracellular] + threonine [extracellular] -> cysteine [extracellular] + Na+ [cytosol] + threonine [cytosol]. HMR_5790, encoded by (SLC7A6) or (SLC1A5) or (SLC1A4).
- cysteine [extracellular] + glutamine [cytosol] -> cysteine [cytosol] + glutamine [extracellular]. (reversible), encoded by (SLC7A5) or (SLC7A10) or (SLC3A2).
- cysteine [cytosol] + homoserine [extracellular] + Na+ [extracellular] -> cysteine [extracellular] + homoserine [cytosol] + Na+ [cytosol]. HMR_5805, encoded by SLC7A6.
- cysteine [extracellular] + serine [cytosol] -> cysteine [cytosol] + serine [extracellular]. (reversible), encoded by SLC7A5.
- cysteine [cytosol] + isoleucine [extracellular] + Na+ [extracellular] -> cysteine [extracellular] + isoleucine [cytosol] + Na+ [cytosol]. HMR_5820, encoded by SLC7A6.
- cysteine [extracellular] + methionine [cytosol] -> cysteine [cytosol] + methionine [extracellular]. (reversible), encoded by SLC7A5.
- cysteine [cytosol] + lysine [extracellular] -> cysteine [extracellular] + lysine [cytosol]. HMR_5915, encoded by (SLC7A9) or (SLC7A6) or (SLC3A1).
- cysteine [extracellular] + tryptophan [cytosol] -> cysteine [cytosol] + tryptophan [extracellular]. (reversible), encoded by SLC7A5.
- cysteine [cytosol] + ornithine [extracellular] -> cysteine [extracellular] + ornithine [cytosol]. HMR_5947, encoded by (SLC7A9) or (SLC7A6) or (SLC3A1).
- cysteine [extracellular] + phenylalanine [cytosol] -> cysteine [cytosol] + phenylalanine [extracellular]. (reversible), encoded by (SLC7A5) or (ABCA1).
- cysteine [cytosol] + histidine [extracellular] -> cysteine [extracellular] + histidine [cytosol]. HMR_5963, encoded by (SLC7A9) or (SLC7A6) or (SLC3A1).
- cysteine [extracellular] + tyrosine [cytosol] -> cysteine [cytosol] + tyrosine [extracellular]. (reversible), encoded by SLC7A5.
- Na+ [extracellular] + tyrosine [extracellular] -> Na+ [cytosol] + tyrosine [cytosol]. HMR_5318, encoded by (ENSG00000087916) or (SLC6A19).
- tyrosine [cytosol] -> tyrosine [extracellular]. HMR_5074, encoded by (SLC7A2) or (SLC7A8) or (SLC7A5) or (SLC16A10) or (SLC36A1) or (SLC7A1) or (SLC43A1) or (SLC7A7) or (SLC7A3) or (SLC43A2) or (SLC3A2).
- glycine [cytosol] + tyrosine [extracellular] -> glycine [extracellular] + tyrosine [cytosol]. HMR_5464, encoded by SLC7A5.
- glycine [extracellular] + Na+ [extracellular] + serine [cytosol] -> glycine [cytosol] + Na+ [cytosol] + serine [extracellular]. HMR_5589, encoded by (SLC7A6) or (SLC7A5).
- glycine [cytosol] + valine [extracellular] -> glycine [extracellular] + valine [cytosol]. HMR_5469, encoded by SLC7A5.
- glycine [extracellular] + methionine [cytosol] + Na+ [extracellular] -> glycine [cytosol] + methionine [extracellular] + Na+ [cytosol]. HMR_5590, encoded by (SLC7A6) or (SLC7A5).
- glycine [cytosol] + threonine [extracellular] -> glycine [extracellular] + threonine [cytosol]. HMR_5470, encoded by (SLC7A5) or (SLC7A10) or (SLC3A2).
- glycine [extracellular] + Na+ [extracellular] + tryptophan [cytosol] -> glycine [cytosol] + Na+ [cytosol] + tryptophan [extracellular]. HMR_5591, encoded by (SLC7A6) or (SLC7A5).
- glycine [cytosol] + homoserine [extracellular] -> glycine [extracellular] + homoserine [cytosol]. HMR_5471, encoded by SLC7A5.
- glycine [extracellular] + Na+ [extracellular] + phenylalanine [cytosol] -> glycine [cytosol] + Na+ [cytosol] + phenylalanine [extracellular]. HMR_5592, encoded by (SLC7A6) or (SLC7A5).
- glycine [cytosol] + isoleucine [extracellular] -> glycine [extracellular] + isoleucine [cytosol]. HMR_5472, encoded by SLC7A5.
- glycine [extracellular] + Na+ [extracellular] + tyrosine [cytosol] -> glycine [cytosol] + Na+ [cytosol] + tyrosine [extracellular]. HMR_5593, encoded by (SLC7A6) or (SLC7A5).
- glycine [cytosol] + Na+ [extracellular] + serine [extracellular] -> glycine [extracellular] + Na+ [cytosol] + serine [cytosol]. HMR_5632, encoded by (SLC7A6) or (SLC7A5).
- glycine [extracellular] + leucine [cytosol] + Na+ [extracellular] -> glycine [cytosol] + leucine [extracellular] + Na+ [cytosol]. HMR_5595, encoded by (SLC7A6) or (SLC7A5).
- glycine [cytosol] + methionine [extracellular] + Na+ [extracellular] -> glycine [extracellular] + methionine [cytosol] + Na+ [cytosol]. HMR_5647, encoded by (SLC7A6) or (SLC7A5).
- glycine [extracellular] + Na+ [extracellular] + proline [cytosol] -> glycine [cytosol] + Na+ [cytosol] + proline [extracellular]. HMR_5596, encoded by (SLC7A6) or (SLC7A5).
- glycine [cytosol] + Na+ [extracellular] + tryptophan [extracellular] -> glycine [extracellular] + Na+ [cytosol] + tryptophan [cytosol]. HMR_5662, encoded by (SLC7A6) or (SLC7A5).
- glycine [extracellular] + Na+ [extracellular] + valine [cytosol] -> glycine [cytosol] + Na+ [cytosol] + valine [extracellular]. HMR_5598, encoded by (SLC7A6) or (SLC7A5).
- glycine [cytosol] + Na+ [extracellular] + phenylalanine [extracellular] -> glycine [extracellular] + Na+ [cytosol] + phenylalanine [cytosol]. HMR_5677, encoded by SLC7A6.
- glycine [extracellular] + Na+ [extracellular] + threonine [cytosol] -> glycine [cytosol] + Na+ [cytosol] + threonine [extracellular]. HMR_5599, encoded by (SLC7A6) or (SLC7A5).
- glycine [cytosol] + Na+ [extracellular] + tyrosine [extracellular] -> glycine [extracellular] + Na+ [cytosol] + tyrosine [cytosol]. HMR_5692, encoded by SLC7A6.
- glycine [extracellular] + homoserine [cytosol] + Na+ [extracellular] -> glycine [cytosol] + homoserine [extracellular] + Na+ [cytosol]. HMR_5600, encoded by (SLC7A6) or (SLC7A5).
- glycine [cytosol] + leucine [extracellular] + Na+ [extracellular] -> glycine [extracellular] + leucine [cytosol] + Na+ [cytosol]. HMR_5722, encoded by SLC7A6.
- glycine [extracellular] + isoleucine [cytosol] + Na+ [extracellular] -> glycine [cytosol] + isoleucine [extracellular] + Na+ [cytosol]. HMR_5601, encoded by (SLC7A6) or (SLC7A5).
- glycine [cytosol] + Na+ [extracellular] + proline [extracellular] -> glycine [extracellular] + Na+ [cytosol] + proline [cytosol]. HMR_5737, encoded by SLC7A6.
- glycine [extracellular] + lysine [cytosol] + Na+ [extracellular] -> glycine [cytosol] + lysine [extracellular] + Na+ [cytosol]. HMR_5827, encoded by SLC7A6.
- glycine [cytosol] + Na+ [extracellular] + valine [extracellular] -> glycine [extracellular] + Na+ [cytosol] + valine [cytosol]. HMR_5767, encoded by SLC7A6.
- glycine [extracellular] + Na+ [extracellular] + ornithine [cytosol] -> glycine [cytosol] + Na+ [cytosol] + ornithine [extracellular]. HMR_5829, encoded by SLC7A6.
- glycine [cytosol] + Na+ [extracellular] + threonine [extracellular] -> glycine [extracellular] + Na+ [cytosol] + threonine [cytosol]. HMR_5782, encoded by SLC7A6.
- glycine [extracellular] + histidine [cytosol] + Na+ [extracellular] -> glycine [cytosol] + histidine [extracellular] + Na+ [cytosol]. HMR_5830, encoded by SLC7A6.
- glycine [cytosol] + homoserine [extracellular] + Na+ [extracellular] -> glycine [extracellular] + homoserine [cytosol] + Na+ [cytosol]. HMR_5797, encoded by SLC7A6.
- glycine [extracellular] + H+ [extracellular] -> glycine [cytosol] + H+ [cytosol]. HMR_6371, encoded by (SLC36A1) or (SLC36A4) or (SLC36A3) or (SLC36A2).
- glycine [cytosol] + isoleucine [extracellular] + Na+ [extracellular] -> glycine [extracellular] + isoleucine [cytosol] + Na+ [cytosol]. HMR_5812, encoded by SLC7A6.
- D-alanine [cytosol] + glycine [extracellular] -> D-alanine [extracellular] + glycine [cytosol]. HMR_7644, encoded by (SLC7A10) or (SLC3A2).
- D-alanine [extracellular] + H+ [extracellular] -> D-alanine [cytosol] + H+ [cytosol]. HMR_7645, encoded by SLC36A1.
- D-alanine [cytosol] + glutamine [extracellular] -> D-alanine [extracellular] + glutamine [cytosol]. HMR_7643, encoded by (SLC7A10) or (SLC3A2).
- D-alanine [extracellular] -> D-alanine [cytosol]. HMR_9190, encoded by (SLC7A10) or (SLC3A2).
- D-alanine [extracellular] + glutamine [cytosol] -> D-alanine [cytosol] + glutamine [extracellular]. (reversible), encoded by (SLC7A10) or (SLC3A2).
- glutamine [extracellular] + leucine [cytosol] + Na+ [extracellular] -> glutamine [cytosol] + leucine [extracellular] + Na+ [cytosol]. HMR_5625, encoded by (SLC7A6) or (SLC7A5).
- glutamine [cytosol] + valine [extracellular] -> glutamine [extracellular] + valine [cytosol]. HMR_5496, encoded by SLC7A5.
- glutamine [extracellular] + Na+ [extracellular] + proline [cytosol] -> glutamine [cytosol] + Na+ [cytosol] + proline [extracellular]. HMR_5626, encoded by (SLC7A6) or (SLC7A5).
- glutamine [cytosol] + threonine [extracellular] -> glutamine [extracellular] + threonine [cytosol]. HMR_5497, encoded by (SLC7A5) or (SLC7A10) or (SLC3A2).
- glutamine [extracellular] + Na+ [extracellular] + valine [cytosol] -> glutamine [cytosol] + Na+ [cytosol] + valine [extracellular]. HMR_5628, encoded by (SLC7A6) or (SLC7A5).
- glutamine [cytosol] + homoserine [extracellular] -> glutamine [extracellular] + homoserine [cytosol]. HMR_5498, encoded by SLC7A5.
- glutamine [extracellular] + Na+ [extracellular] + threonine [cytosol] -> glutamine [cytosol] + Na+ [cytosol] + threonine [extracellular]. HMR_5629, encoded by (SLC7A6) or (SLC1A5).
- glutamine [cytosol] + isoleucine [extracellular] -> glutamine [extracellular] + isoleucine [cytosol]. HMR_5499, encoded by SLC7A5.
- glutamine [extracellular] + homoserine [cytosol] + Na+ [extracellular] -> glutamine [cytosol] + homoserine [extracellular] + Na+ [cytosol]. HMR_5630, encoded by (SLC7A6) or (SLC7A5).
- glutamine [cytosol] + Na+ [extracellular] + serine [extracellular] -> glutamine [extracellular] + Na+ [cytosol] + serine [cytosol]. HMR_5634, encoded by (SLC7A6) or (SLC1A5).
- glutamine [extracellular] + isoleucine [cytosol] + Na+ [extracellular] -> glutamine [cytosol] + isoleucine [extracellular] + Na+ [cytosol]. HMR_5631, encoded by (SLC7A6) or (SLC7A5).
- glutamine [cytosol] + methionine [extracellular] + Na+ [extracellular] -> glutamine [extracellular] + methionine [cytosol] + Na+ [cytosol]. HMR_5649, encoded by (SLC7A6) or (SLC7A5).
- glutamine [extracellular] + lysine [cytosol] + Na+ [extracellular] -> glutamine [cytosol] + lysine [extracellular] + Na+ [cytosol]. HMR_5837, encoded by SLC7A6.
- glutamine [cytosol] + Na+ [extracellular] + tryptophan [extracellular] -> glutamine [extracellular] + Na+ [cytosol] + tryptophan [cytosol]. HMR_5664, encoded by (SLC7A6) or (SLC7A5).
- glutamine [extracellular] + Na+ [extracellular] + ornithine [cytosol] -> glutamine [cytosol] + Na+ [cytosol] + ornithine [extracellular]. HMR_5839, encoded by SLC7A6.
- glutamine [cytosol] + Na+ [extracellular] + phenylalanine [extracellular] -> glutamine [extracellular] + Na+ [cytosol] + phenylalanine [cytosol]. HMR_5679, encoded by SLC7A6.
- glutamine [extracellular] + histidine [cytosol] + Na+ [extracellular] -> glutamine [cytosol] + histidine [extracellular] + Na+ [cytosol]. HMR_5840, encoded by SLC7A6.
- glutamine [cytosol] + Na+ [extracellular] + tyrosine [extracellular] -> glutamine [extracellular] + Na+ [cytosol] + tyrosine [cytosol]. HMR_5694, encoded by SLC7A6.
- glutamine [extracellular] + H+ [cytosol] + Na+ [extracellular] -> glutamine [cytosol] + H+ [extracellular] + Na+ [cytosol]. HMR_6380, encoded by (SLC38A5) or (ENSG00000087916) or (SLC38A1) or (SLC38A2) or (SLC38A4).
- glutamine [cytosol] + leucine [extracellular] + Na+ [extracellular] -> glutamine [extracellular] + leucine [cytosol] + Na+ [cytosol]. HMR_5724, encoded by SLC7A6.
- D-serine [cytosol] + glutamine [extracellular] -> D-serine [extracellular] + glutamine [cytosol]. HMR_8733, encoded by (SLC7A10) or (SLC3A2).
- D-serine [extracellular] -> D-serine [cytosol]. HMR 9191, encoded by (SLC7A10) or (SLC3A2).
- D-serine [cytosol] + glycine [extracellular] -> D-serine [extracellular] + glycine [cytosol]. HMR_8734, encoded by (SLC7A10) or (SLC3A2).
- D-serine [extracellular] + glutamine [cytosol] -> D-serine [cytosol] + glutamine [extracellular]. (reversible), encoded by (SLC7A10) or (SLC3A2).
- glutamine [extracellular] -> glutamine [cytosol]. (reversible), encoded by (SLC7A2) or (SLC7A8) or (SLC7A5) or (SLC36A1) or (SLC7A1) or (SLC43A1) or (SLC7A7) or (SLC7A3) or (SLC43A2) or (SLC3A2).
- glutamine [cytosol] + Na+ [extracellular] + proline [extracellular] -> glutamine [extracellular] + Na+ [cytosol] + proline [cytosol]. HMR_5739, encoded by SLC7A6.